# Valine, leucine and isoleucine biosynthesis - Mesorhizobium sp. 131-2-1
KEGG pathway mesx00290
Organism: Mesorhizobium sp. 131-2-1
The steps and any description are KEGG's general ones. This genome's genes are matched to them by orthology.
Only part of this genome's gene assignments is listed here.
Class: Metabolism > Amino acid metabolism

Reactions
* Pyruvate => (S)-2-Acetolactate. (S)-2-Acetolactate + CO2 <=> 2 Pyruvate (R00226, EC 2.2.1.6). Catalysed by acetolactate synthase I/II/III large subunit: MesoLj131a_27260.
* 2-Oxobutanoate => (S)-2-Aceto-2-hydroxybutanoate. Pyruvate + 2-Oxobutanoate <=> (S)-2-Aceto-2-hydroxybutanoate + CO2 (R08648, EC 2.2.1.6). Catalysed by acetolactate synthase I/II/III large subunit: MesoLj131a_27260.
* (R)-2-Methylmalate => 2-Methylmaleate. (R)-2-Methylmalate <=> 2-Methylmaleate + H2O (R03896, EC 4.2.1.35). Catalysed by 3-isopropylmalate/(R)-2-methylmalate dehydratase small subunit: leuD (MesoLj131a_08800).
* 2-Methylmaleate => D-erythro-3-Methylmalate. 2-Methylmaleate + H2O <=> D-erythro-3-Methylmalate (R03898, EC 4.2.1.35). Catalysed by 3-isopropylmalate/(R)-2-methylmalate dehydratase small subunit: leuD.
* alpha-Isopropylmalate <=> 2-Isopropylmaleate. alpha-Isopropylmalate <=> 2-Isopropylmaleate + H2O (R03968, EC 4.2.1.33). Catalysed by 3-isopropylmalate/(R)-2-methylmalate dehydratase small subunit: leuD.
* (2R,3S)-3-Isopropylmalate <=> 2-Isopropylmaleate. (2R,3S)-3-Isopropylmalate <=> 2-Isopropylmaleate + H2O (R04001, EC 4.2.1.33). Catalysed by 3-isopropylmalate/(R)-2-methylmalate dehydratase small subunit: leuD.

Modules complete in this genome
* Isoleucine biosynthesis, threonine => 2-oxobutanoate => isoleucine (M00570)
